Reactions with no subsystem in Komagataella phaffii GS115 (part 59 of 117)
Subsystem of modelPP_COL (edkerk/pcSecYeastSpecies), a genome-scale metabolic model of Komagataella phaffii GS115. It holds 18080 reactions and 849 genes.

reaction | equation | compartment | EC | gene rule | PMID
PAS_chr2-1_0498_ERNG_FLII_NG_Rot2p_complex ER Glycan trimming II | H2O + PAS_chr2-1_0498_G2M9 -> D-Glucose + PAS_chr2-1_0498_G1M9 | endoplasmic reticulum | - | - | -
PAS_chr2-1_0498_ERNG_FLIII_NG_Rot2p_complex ER Glycan trimming III | H2O + PAS_chr2-1_0498_G1M9 -> D-Glucose + PAS_chr2-1_0498_M9 | endoplasmic reticulum | - | - | -
PAS_chr2-1_0498_ERNG_FLIV_NG_Mns1p_complex ER demanosylation I | H2O + PAS_chr2-1_0498_M9 -> D-Mannose + PAS_chr2-1_0498_M8 | endoplasmic reticulum | - | - | -
PAS_chr2-1_0498_M8_COPII_TransM_ERGL1B_sec_Sec12p_Sar1p_Sec23p_Sec24p_Bet1p_Bos1p_complex Pre budding complex forming for soluble proteins | H2O + GTP + PAS_chr2-1_0498_M8 -> Phosphate + H+ + GDP + PAS_chr2-1_0498_M8_COP_coated | endoplasmic reticulum | - | - | -
PAS_chr2-1_0498_M8_COPII_TransM_ERGL1B_sec_Sec12p_Sar1p_Shl23p_Lst1p_Bet1p_Bos1p_complex Pre budding complex forming for soluble proteins | H2O + GTP + PAS_chr2-1_0498_M8 -> Phosphate + H+ + GDP + PAS_chr2-1_0498_M8_COP_coated | endoplasmic reticulum | - | - | -
PAS chr2-1 0498 M9 ERAD misfold sec Kar2p complex | 14 ATP + 14 H2O + PAS_chr2-1_0498_M9 -> 14 ADP + 14 Phosphate + 14 H+ + PAS_chr2-1_0498_M9_misf | endoplasmic reticulum | - | - | -
PAS chr2-1 0498 M9 ERAD2B | PAS_chr2-1_0498_M9_misf -> PAS_chr2-1_0498_M9_misf_G1 | endoplasmic reticulum | - | - | -
PAS_chr2-1_0498_M9_ER demanosylation_s_ERAD3A_sec_Mns1p_complex | H2O + PAS_chr2-1_0498_M9_misf_G1 -> D-Mannose + PAS_chr2-1_0498_M9_misf_G2 | endoplasmic reticulum | - | - | -
PAS_chr2-1_0498_M9_ERNG_FL_NG_Htm1p_Pdi1P complex ER demanosylation | H2O + PAS_chr2-1_0498_M9_misf_G2 -> D-Mannose + PAS_chr2-1_0498_M9_misf_G3 | endoplasmic reticulum | - | - | -
PAS chr2-1 0498 M9 GPImisfoldII | PAS_chr2-1_0498_M9_misf_G3 -> PAS_chr2-1_0498_M9_misf_G4 | endoplasmic reticulum | - | - | -
PAS chr2-1 0498 M9 sec Ubc6p Ubc7p Hrd1p Hrd3p Der1p complex | PAS_chr2-1_0498_M9_misf_G4 -> PAS_chr2-1_0498_M9_misf_G5 | endoplasmic reticulum | - | - | -
PAS chr2-1 0498 M9 ERADM2 sec Ubc6p Ubc7p Doa10p complex | PAS_chr2-1_0498_M9_misf_G4 -> PAS_chr2-1_0498_M9_misf_G5 | endoplasmic reticulum | - | - | -
PAS chr2-1 0498 M9 cycle accumulation | PAS_chr2-1_0498_M9_misf -> PAS_chr2-1_0498_M9_misf2 | endoplasmic reticulum | - | - | -
PAS chr2-1 0498 M9 cycle accumulation sec acc kar2p complex | 140 ATP + 140 H2O + PAS_chr2-1_0498_M9_misf2 -> 140 ADP + 140 Phosphate + 140 H+ + PAS_chr2-1_0498_M9_misfolding_acc | endoplasmic reticulum | - | - | -
PAS_chr2-1_0533 folding into c | PAS_chr2-1_0533_peptide -> PAS_chr2-1_0533_folding | cytoplasm | - | - | -
PAS_chr2-1_0533 Misfolding | PAS_chr2-1_0533_folding -> PAS_chr2-1_0533_misfolding | cytoplasm | - | - | -
PAS_chr2-1_0533 Misfolding | PAS_chr2-1_0533_misfolding -> PAS_chr2-1_0533_subunit | cytoplasm | - | - | -
r_PAS_chr2-1_0533_subunit_degradation | 344 H2O + 344 ATP + PAS_chr2-1_0533_subunit -> 344 H+ + 344 Phosphate + 11 L-Glutamine + 12 L-Glutamate + 344 ADP + 5 L-Methionine + 20 L-Serine + 12 L-Alanine + 19 L-Aspartate + 11 Glycine + 9 L-Asparagine + 10 L-Arginine + L-Tryptophan + 13 L-Phenylalanine + 21 L-Lysine + 11 L-Tyrosine + 21 L-Threonine + 2 L-Cysteine + 25 L-Leucine + 6 L-Histidine + 15 L-Valine + 15 L-Proline + 27 L-Isoleucine | cytoplasm | - | - | -
PAS_chr2-1_0543 folding into c | PAS_chr2-1_0543_peptide -> PAS_chr2-1_0543_folding | cytoplasm | - | - | -
PAS_chr2-1_0543 Misfolding | PAS_chr2-1_0543_folding -> PAS_chr2-1_0543_misfolding | cytoplasm | - | - | -
PAS_chr2-1_0543 Misfolding | PAS_chr2-1_0543_misfolding -> PAS_chr2-1_0543_subunit | cytoplasm | - | - | -
r_PAS_chr2-1_0543_subunit_degradation | 361 H2O + 361 ATP + PAS_chr2-1_0543_subunit -> 361 H+ + 361 Phosphate + 12 L-Glutamine + 19 L-Glutamate + 361 ADP + 6 L-Methionine + 17 L-Serine + 16 L-Alanine + 13 L-Aspartate + 26 Glycine + 9 L-Asparagine + 17 L-Arginine + 16 L-Phenylalanine + 25 L-Lysine + 7 L-Tyrosine + 17 L-Threonine + 3 L-Cysteine + 23 L-Leucine + 3 L-Histidine + 25 L-Valine + 11 L-Proline + 14 L-Isoleucine | cytoplasm | - | - | -
PAS_chr2-1_0547 folding into c | PAS_chr2-1_0547_peptide -> PAS_chr2-1_0547_folding | cytoplasm | - | - | -
PAS_chr2-1_0547 Misfolding | PAS_chr2-1_0547_folding -> PAS_chr2-1_0547_misfolding | cytoplasm | - | - | -
PAS_chr2-1_0547 Misfolding | PAS_chr2-1_0547_misfolding -> PAS_chr2-1_0547_subunit | cytoplasm | - | - | -
r_PAS_chr2-1_0547_subunit_degradation | 457 H2O + 457 ATP + PAS_chr2-1_0547_subunit -> 457 H+ + 457 Phosphate + 14 L-Glutamine + 23 L-Glutamate + 457 ADP + 4 L-Methionine + 32 L-Serine + 26 L-Alanine + 26 L-Aspartate + 35 Glycine + 17 L-Asparagine + 14 L-Arginine + 3 L-Tryptophan + 10 L-Phenylalanine + 30 L-Lysine + 7 L-Tyrosine + 8 L-Threonine + 6 L-Cysteine + 33 L-Leucine + 4 L-Histidine + 23 L-Valine + 8 L-Proline + 30 L-Isoleucine | cytoplasm | - | - | -
PAS_chr2-1_0549_Post_translation_PSTA_sec_RAC_complex | PAS_chr2-1_0549_peptide -> PAS_chr2-1_0549_translocate_1 | cytoplasm | - | - | -
PAS_chr2-1_0549_Post_translation_PSTA_sec_Ssa1_Ydj1_Snl1_complex | H2O + ATP + PAS_chr2-1_0549_translocate_1 -> H+ + Phosphate + ADP + PAS_chr2-1_0549_translocate_2 | cytoplasm | - | - | -
PAS_chr2-1_0549_Post_translation_PSTA_sec_SEC61SEC63C_complex | PAS_chr2-1_0549_translocate_2 -> PAS_chr2-1_0549_translocate_3 | cytoplasm | - | - | -
PAS_chr2-1_0549_ERNG_NG_OSTC_complex ER N-glycosylation | (Glc)3(GlcNAc)2(Man)9(PP-Dol)1 + PAS_chr2-1_0549 -> Dolichyl phosphate + PAS_chr2-1_0549_G3M9 | endoplasmic reticulum | - | - | -
PAS_chr2-1_0549_ERNG_FLI_NG_Cwh41p_complex ER Glycan trimming I | H2O + PAS_chr2-1_0549_G3M9 -> D-Glucose + PAS_chr2-1_0549_G2M9 | endoplasmic reticulum | - | - | -
PAS_chr2-1_0549_ERNG_FLII_NG_Rot2p_complex ER Glycan trimming II | H2O + PAS_chr2-1_0549_G2M9 -> D-Glucose + PAS_chr2-1_0549_G1M9 | endoplasmic reticulum | - | - | -
PAS_chr2-1_0549_ERNG_FLIII_NG_Rot2p_complex ER Glycan trimming III | H2O + PAS_chr2-1_0549_G1M9 -> D-Glucose + PAS_chr2-1_0549_M9 | endoplasmic reticulum | - | - | -
PAS_chr2-1_0549_ERNG_FLIV_NG_Mns1p_complex ER demanosylation I | H2O + PAS_chr2-1_0549_M9 -> D-Mannose + PAS_chr2-1_0549_M8 | endoplasmic reticulum | - | - | -
PAS_chr2-1_0549_M8_COPII_TransM_ERGL1B_sec_Sec12p_Sar1p_Sec23p_Sec24p_Bet1p_Bos1p_complex Pre budding complex forming for soluble proteins | H2O + GTP + PAS_chr2-1_0549_M8 -> Phosphate + H+ + GDP + PAS_chr2-1_0549_M8_COP_coated | endoplasmic reticulum | - | - | -
PAS_chr2-1_0549_M8_COPII_TransM_ERGL1B_sec_Sec12p_Sar1p_Shl23p_Lst1p_Bet1p_Bos1p_complex Pre budding complex forming for soluble proteins | H2O + GTP + PAS_chr2-1_0549_M8 -> Phosphate + H+ + GDP + PAS_chr2-1_0549_M8_COP_coated | endoplasmic reticulum | - | - | -
PAS chr2-1 0549 M9 ERAD misfold sec Kar2p complex | 14 ATP + 14 H2O + PAS_chr2-1_0549_M9 -> 14 ADP + 14 Phosphate + 14 H+ + PAS_chr2-1_0549_M9_misf | endoplasmic reticulum | - | - | -
PAS chr2-1 0549 M9 ERAD2B | PAS_chr2-1_0549_M9_misf -> PAS_chr2-1_0549_M9_misf_G1 | endoplasmic reticulum | - | - | -
PAS_chr2-1_0549_M9_ER demanosylation_s_ERAD3A_sec_Mns1p_complex | H2O + PAS_chr2-1_0549_M9_misf_G1 -> D-Mannose + PAS_chr2-1_0549_M9_misf_G2 | endoplasmic reticulum | - | - | -
PAS_chr2-1_0549_M9_ERNG_FL_NG_Htm1p_Pdi1P complex ER demanosylation | H2O + PAS_chr2-1_0549_M9_misf_G2 -> D-Mannose + PAS_chr2-1_0549_M9_misf_G3 | endoplasmic reticulum | - | - | -
PAS chr2-1 0549 M9 GPImisfoldII | PAS_chr2-1_0549_M9_misf_G3 -> PAS_chr2-1_0549_M9_misf_G4 | endoplasmic reticulum | - | - | -
PAS chr2-1 0549 M9 sec Ubc6p Ubc7p Hrd1p Hrd3p Der1p complex | PAS_chr2-1_0549_M9_misf_G4 -> PAS_chr2-1_0549_M9_misf_G5 | endoplasmic reticulum | - | - | -
PAS chr2-1 0549 M9 ERADM2 sec Ubc6p Ubc7p Doa10p complex | PAS_chr2-1_0549_M9_misf_G4 -> PAS_chr2-1_0549_M9_misf_G5 | endoplasmic reticulum | - | - | -
PAS chr2-1 0549 M9 cycle accumulation | PAS_chr2-1_0549_M9_misf -> PAS_chr2-1_0549_M9_misf2 | endoplasmic reticulum | - | - | -
PAS chr2-1 0549 M9 cycle accumulation sec acc kar2p complex | 140 ATP + 140 H2O + PAS_chr2-1_0549_M9_misf2 -> 140 ADP + 140 Phosphate + 140 H+ + PAS_chr2-1_0549_M9_misfolding_acc | endoplasmic reticulum | - | - | -
PAS_chr2-1_0557 folding into c | PAS_chr2-1_0557_peptide -> PAS_chr2-1_0557_folding | cytoplasm | - | - | -
PAS_chr2-1_0557 Misfolding | PAS_chr2-1_0557_folding -> PAS_chr2-1_0557_misfolding | cytoplasm | - | - | -
PAS_chr2-1_0557 Misfolding | PAS_chr2-1_0557_misfolding -> PAS_chr2-1_0557_subunit | cytoplasm | - | - | -
r_PAS_chr2-1_0557_subunit_degradation | 3142 H2O + 3142 ATP + PAS_chr2-1_0557_subunit -> 3142 H+ + 3142 Phosphate + 112 L-Glutamine + 162 L-Glutamate + 3142 ADP + 65 L-Methionine + 183 L-Serine + 170 L-Alanine + 123 L-Aspartate + 94 Glycine + 119 L-Asparagine + 133 L-Arginine + 37 L-Tryptophan + 80 L-Phenylalanine + 136 L-Lysine + 89 L-Tyrosine + 118 L-Threonine + 28 L-Cysteine + 305 L-Leucine + 58 L-Histidine + 137 L-Valine + 97 L-Proline + 172 L-Isoleucine | cytoplasm | - | - | -
PAS_chr2-1_0573 folding into c | PAS_chr2-1_0573_peptide -> PAS_chr2-1_0573_folding | cytoplasm | - | - | -
PAS_chr2-1_0573 Misfolding | PAS_chr2-1_0573_folding -> PAS_chr2-1_0573_misfolding | cytoplasm | - | - | -
PAS_chr2-1_0573 Misfolding | PAS_chr2-1_0573_misfolding -> PAS_chr2-1_0573_subunit | cytoplasm | - | - | -
r_PAS_chr2-1_0573_subunit_degradation | 365 H2O + 365 ATP + PAS_chr2-1_0573_subunit -> 365 H+ + 365 Phosphate + 16 L-Glutamine + 21 L-Glutamate + 365 ADP + 5 L-Methionine + 13 L-Serine + 15 L-Alanine + 16 L-Aspartate + 22 Glycine + 17 L-Asparagine + 15 L-Arginine + 8 L-Tryptophan + 9 L-Phenylalanine + 18 L-Lysine + 10 L-Tyrosine + 10 L-Threonine + 2 L-Cysteine + 24 L-Leucine + 8 L-Histidine + 21 L-Valine + 15 L-Proline + 17 L-Isoleucine | cytoplasm | - | - | -
PAS_chr2-1_0577 folding into c | PAS_chr2-1_0577_peptide -> PAS_chr2-1_0577_folding | cytoplasm | - | - | -
PAS_chr2-1_0577 Misfolding | PAS_chr2-1_0577_folding -> PAS_chr2-1_0577_misfolding | cytoplasm | - | - | -
PAS_chr2-1_0577 Misfolding | PAS_chr2-1_0577_misfolding -> PAS_chr2-1_0577_subunit | cytoplasm | - | - | -
r_PAS_chr2-1_0577_subunit_degradation | 388 H2O + 388 ATP + PAS_chr2-1_0577_subunit -> 388 H+ + 388 Phosphate + 13 L-Glutamine + 27 L-Glutamate + 388 ADP + 10 L-Methionine + 15 L-Serine + 21 L-Alanine + 21 L-Aspartate + 19 Glycine + 6 L-Asparagine + 10 L-Arginine + 2 L-Tryptophan + 13 L-Phenylalanine + 22 L-Lysine + 15 L-Tyrosine + 17 L-Threonine + 4 L-Cysteine + 34 L-Leucine + 5 L-Histidine + 19 L-Valine + 11 L-Proline + 16 L-Isoleucine | cytoplasm | - | - | -
PAS_chr2-1_0580 signal peptide recognition | PAS_chr2-1_0580_peptide -> PAS_chr2-1_0580_translocate_1 | cytoplasm | - | - | -
PAS_chr2-1_0580 signal peptide recognition | PAS_chr2-1_0580_translocate_1 -> PAS_chr2-1_0580_translocate_2 | cytoplasm | - | - | -
Biding of PAS_chr2-1_0580-SRPC-SRC to the translocator SEC61C SRCPC and SRC dissociation | 2 H2O + 2 GTP + PAS_chr2-1_0580_translocate_2 -> H+ + 2 Phosphate + 2 GDP + PAS_chr2-1_0580_translocate_3 | cytoplasm | - | - | -
Biding of PAS_chr2-1_0580-SRPC-SRC to the translocator SEC61C alternative SRCPC and SRC dissociation | 2 H2O + 2 GTP + PAS_chr2-1_0580_translocate_2 -> H+ + 2 Phosphate + 2 GDP + PAS_chr2-1_0580_translocate_3 | cytoplasm | - | - | -
PAS_chr2-1_0580_ERNG_NG_OSTC_complex ER N-glycosylation | 2 (Glc)3(GlcNAc)2(Man)9(PP-Dol)1 + PAS_chr2-1_0580 -> 2 Dolichyl phosphate + PAS_chr2-1_0580_G3M9 | endoplasmic reticulum | - | - | -
PAS_chr2-1_0580_ERNG_FLI_NG_Cwh41p_complex ER Glycan trimming I | 2 H2O + PAS_chr2-1_0580_G3M9 -> 2 D-Glucose + PAS_chr2-1_0580_G2M9 | endoplasmic reticulum | - | - | -
PAS_chr2-1_0580_ERNG_FLII_NG_Rot2p_complex ER Glycan trimming II | 2 H2O + PAS_chr2-1_0580_G2M9 -> 2 D-Glucose + PAS_chr2-1_0580_G1M9 | endoplasmic reticulum | - | - | -
PAS_chr2-1_0580_ERNG_FLIII_NG_Rot2p_complex ER Glycan trimming III | 2 H2O + PAS_chr2-1_0580_G1M9 -> 2 D-Glucose + PAS_chr2-1_0580_M9 | endoplasmic reticulum | - | - | -
PAS_chr2-1_0580_ERNG_FLIV_NG_Mns1p_complex ER demanosylation I | 2 H2O + PAS_chr2-1_0580_M9 -> 2 D-Mannose + PAS_chr2-1_0580_M8 | endoplasmic reticulum | - | - | -
PAS_chr2-1_0580_M8_s_COPII_normal_ERGL1A_sec_Sec12p_Sar1p_Sec23p_Sec24p_Erv29p_Bet1p_Bos1p_complex Pre budding complex forming for soluble proteins | H2O + GTP + PAS_chr2-1_0580_M8 -> Phosphate + H+ + GDP + PAS_chr2-1_0580_M8_COP_coated | endoplasmic reticulum | - | - | -
PAS_chr2-1_0580_M8_s_COPII_normal_ERGL1A_sec_Sec12p_Sar1p_Shl23p_Lst1p_Erv29p_Bet1p_Bos1p_complex Pre budding complex forming for soluble proteins | H2O + GTP + PAS_chr2-1_0580_M8 -> Phosphate + H+ + GDP + PAS_chr2-1_0580_M8_COP_coated | endoplasmic reticulum | - | - | -
PAS chr2-1 0580 M9 ERAD misfold sec Kar2p complex | 11 ATP + 11 H2O + PAS_chr2-1_0580_M9 -> 11 ADP + 11 Phosphate + 11 H+ + PAS_chr2-1_0580_M9_misf | endoplasmic reticulum | - | - | -
PAS chr2-1 0580 M9 ERAD2B | PAS_chr2-1_0580_M9_misf -> PAS_chr2-1_0580_M9_misf_G1 | endoplasmic reticulum | - | - | -
PAS_chr2-1_0580_M9_ER demanosylation_s_ERAD3A_sec_Mns1p_complex | 2 H2O + PAS_chr2-1_0580_M9_misf_G1 -> 2 D-Mannose + PAS_chr2-1_0580_M9_misf_G2 | endoplasmic reticulum | - | - | -
PAS_chr2-1_0580_M9_ERNG_FL_NG_Htm1p_Pdi1P complex ER demanosylation | 2 H2O + PAS_chr2-1_0580_M9_misf_G2 -> 2 D-Mannose + PAS_chr2-1_0580_M9_misf_G3 | endoplasmic reticulum | - | - | -
PAS chr2-1 0580 M9 GPImisfoldII | PAS_chr2-1_0580_M9_misf_G3 -> PAS_chr2-1_0580_M9_misf_G4 | endoplasmic reticulum | - | - | -
PAS_chr2-1_0580_M9_Survaliancecplx formation of misfoled protein_Yos9p_Hrd3p_Hrd1p_Usa1p_Der1p | PAS_chr2-1_0580_M9_misf_G4 -> PAS_chr2-1_0580_M9_misf_G5 | endoplasmic reticulum | - | - | -
PAS chr2-1 0580 M9 cycle accumulation | PAS_chr2-1_0580_M9_misf -> PAS_chr2-1_0580_M9_misf2 | endoplasmic reticulum | - | - | -
PAS chr2-1 0580 M9 cycle accumulation sec acc kar2p complex | 110 ATP + 110 H2O + PAS_chr2-1_0580_M9_misf2 -> 110 ADP + 110 Phosphate + 110 H+ + PAS_chr2-1_0580_M9_misfolding_acc | endoplasmic reticulum | - | - | -
PAS_chr2-1_0593 folding into c | PAS_chr2-1_0593_peptide -> PAS_chr2-1_0593_folding | cytoplasm | - | - | -
PAS_chr2-1_0593 Misfolding | PAS_chr2-1_0593_folding -> PAS_chr2-1_0593_misfolding | cytoplasm | - | - | -
PAS_chr2-1_0593 Misfolding | PAS_chr2-1_0593_misfolding -> PAS_chr2-1_0593_subunit | cytoplasm | - | - | -
r_PAS_chr2-1_0593_subunit_degradation | 468 H2O + 468 ATP + PAS_chr2-1_0593_subunit -> 468 H+ + 468 Phosphate + 15 L-Glutamine + 20 L-Glutamate + 468 ADP + 7 L-Methionine + 20 L-Serine + 25 L-Alanine + 21 L-Aspartate + 18 Glycine + 16 L-Asparagine + 5 L-Arginine + 3 L-Tryptophan + 19 L-Phenylalanine + 31 L-Lysine + 9 L-Tyrosine + 26 L-Threonine + 4 L-Cysteine + 36 L-Leucine + 13 L-Histidine + 27 L-Valine + 23 L-Proline + 23 L-Isoleucine | cytoplasm | - | - | -
PAS_chr2-1_0612 folding into c | PAS_chr2-1_0612_peptide -> PAS_chr2-1_0612_folding | cytoplasm | - | - | -
PAS_chr2-1_0612 Misfolding | PAS_chr2-1_0612_folding -> PAS_chr2-1_0612_misfolding | cytoplasm | - | - | -
PAS_chr2-1_0612 Misfolding | PAS_chr2-1_0612_misfolding -> PAS_chr2-1_0612_subunit | cytoplasm | - | - | -
r_PAS_chr2-1_0612_subunit_degradation | 79 H2O + 79 ATP + PAS_chr2-1_0612_subunit -> 79 H+ + 79 Phosphate + 2 L-Glutamine + 3 L-Glutamate + 79 ADP + 2 L-Methionine + 8 L-Serine + 6 L-Alanine + 3 L-Aspartate + 4 Glycine + 2 L-Asparagine + 5 L-Arginine + L-Tryptophan + 2 L-Phenylalanine + 7 L-Lysine + L-Tyrosine + 3 L-Threonine + 4 L-Leucine + 4 L-Valine + 5 L-Isoleucine | cytoplasm | - | - | -
PAS_chr2-1_0615 folding into c | PAS_chr2-1_0615_peptide -> PAS_chr2-1_0615_folding | cytoplasm | - | - | -
PAS_chr2-1_0615 Misfolding | PAS_chr2-1_0615_folding -> PAS_chr2-1_0615_misfolding | cytoplasm | - | - | -
PAS_chr2-1_0615 Misfolding | PAS_chr2-1_0615_misfolding -> PAS_chr2-1_0615_subunit | cytoplasm | - | - | -
r_PAS_chr2-1_0615_subunit_degradation | 426 H2O + 426 ATP + PAS_chr2-1_0615_subunit -> 426 H+ + 426 Phosphate + 17 L-Glutamine + 15 L-Glutamate + 426 ADP + 10 L-Methionine + 18 L-Serine + 21 L-Alanine + 16 L-Aspartate + 17 Glycine + 25 L-Asparagine + 18 L-Arginine + 2 L-Tryptophan + 17 L-Phenylalanine + 29 L-Lysine + 6 L-Tyrosine + 13 L-Threonine + 3 L-Cysteine + 32 L-Leucine + 4 L-Histidine + 25 L-Valine + 19 L-Proline + 22 L-Isoleucine | cytoplasm | - | - | -
PAS_chr2-1_0626 folding into c | PAS_chr2-1_0626_peptide -> PAS_chr2-1_0626_folding | cytoplasm | - | - | -
PAS_chr2-1_0626 Misfolding | PAS_chr2-1_0626_folding -> PAS_chr2-1_0626_misfolding | cytoplasm | - | - | -
PAS_chr2-1_0626 Misfolding | PAS_chr2-1_0626_misfolding -> PAS_chr2-1_0626_subunit | cytoplasm | - | - | -
r_PAS_chr2-1_0626_subunit_degradation | 904 H2O + 904 ATP + PAS_chr2-1_0626_subunit -> 904 H+ + 904 Phosphate + 26 L-Glutamine + 45 L-Glutamate + 904 ADP + 15 L-Methionine + 55 L-Serine + 42 L-Alanine + 45 L-Aspartate + 47 Glycine + 30 L-Asparagine + 31 L-Arginine + 3 L-Tryptophan + 31 L-Phenylalanine + 46 L-Lysine + 17 L-Tyrosine + 35 L-Threonine + 11 L-Cysteine + 66 L-Leucine + 21 L-Histidine + 52 L-Valine + 27 L-Proline + 52 L-Isoleucine | cytoplasm | - | - | -
PAS_chr2-1_0628 folding into c | PAS_chr2-1_0628_peptide -> PAS_chr2-1_0628_folding | cytoplasm | - | - | -
PAS_chr2-1_0628 Misfolding | PAS_chr2-1_0628_folding -> PAS_chr2-1_0628_misfolding | cytoplasm | - | - | -
PAS_chr2-1_0628 Misfolding | PAS_chr2-1_0628_misfolding -> PAS_chr2-1_0628_subunit | cytoplasm | - | - | -
r_PAS_chr2-1_0628_subunit_degradation | 445 H2O + 445 ATP + PAS_chr2-1_0628_subunit -> 445 H+ + 445 Phosphate + 16 L-Glutamine + 12 L-Glutamate + 445 ADP + 6 L-Methionine + 29 L-Serine + 19 L-Alanine + 23 L-Aspartate + 20 Glycine + 17 L-Asparagine + 14 L-Arginine + 3 L-Tryptophan + 16 L-Phenylalanine + 20 L-Lysine + 21 L-Tyrosine + 20 L-Threonine + 3 L-Cysteine + 37 L-Leucine + 4 L-Histidine + 27 L-Valine + 11 L-Proline + 26 L-Isoleucine | cytoplasm | - | - | -
PAS_chr2-1_0637 folding into c | PAS_chr2-1_0637_peptide -> PAS_chr2-1_0637_folding | cytoplasm | - | - | -
PAS_chr2-1_0637 Misfolding | PAS_chr2-1_0637_folding -> PAS_chr2-1_0637_misfolding | cytoplasm | - | - | -
PAS_chr2-1_0637 Misfolding | PAS_chr2-1_0637_misfolding -> PAS_chr2-1_0637_subunit | cytoplasm | - | - | -
r_PAS_chr2-1_0637_subunit_degradation | 486 H2O + 486 ATP + PAS_chr2-1_0637_subunit -> 486 H+ + 486 Phosphate + 19 L-Glutamine + 25 L-Glutamate + 486 ADP + 8 L-Methionine + 27 L-Serine + 28 L-Alanine + 18 L-Aspartate + 34 Glycine + 18 L-Asparagine + 22 L-Arginine + 14 L-Phenylalanine + 19 L-Lysine + 9 L-Tyrosine + 25 L-Threonine + 5 L-Cysteine + 19 L-Leucine + 6 L-Histidine + 33 L-Valine + 23 L-Proline + 23 L-Isoleucine | cytoplasm | - | - | -
PAS_chr2-1_0652 folding into c | PAS_chr2-1_0652_peptide -> PAS_chr2-1_0652_folding | cytoplasm | - | - | -
PAS_chr2-1_0652 Misfolding | PAS_chr2-1_0652_folding -> PAS_chr2-1_0652_misfolding | cytoplasm | - | - | -
PAS_chr2-1_0652 Misfolding | PAS_chr2-1_0652_misfolding -> PAS_chr2-1_0652_subunit | cytoplasm | - | - | -
r_PAS_chr2-1_0652_subunit_degradation | 1150 H2O + 1150 ATP + PAS_chr2-1_0652_subunit -> 1150 H+ + 1150 Phosphate + 31 L-Glutamine + 53 L-Glutamate + 1150 ADP + 12 L-Methionine + 74 L-Serine + 54 L-Alanine + 58 L-Aspartate + 38 Glycine + 49 L-Asparagine + 28 L-Arginine + 16 L-Tryptophan + 48 L-Phenylalanine + 58 L-Lysine + 29 L-Tyrosine + 64 L-Threonine + 8 L-Cysteine + 95 L-Leucine + 13 L-Histidine + 73 L-Valine + 30 L-Proline + 55 L-Isoleucine | cytoplasm | - | - | -
PAS_chr2-1_0657 folding into c | PAS_chr2-1_0657_peptide -> PAS_chr2-1_0657_folding | cytoplasm | - | - | -
PAS_chr2-1_0657 Misfolding | PAS_chr2-1_0657_folding -> PAS_chr2-1_0657_misfolding | cytoplasm | - | - | -
PAS_chr2-1_0657 Misfolding | PAS_chr2-1_0657_misfolding -> PAS_chr2-1_0657_subunit | cytoplasm | - | - | -
r_PAS_chr2-1_0657_subunit_degradation | 609 H2O + 609 ATP + PAS_chr2-1_0657_subunit -> 609 H+ + 609 Phosphate + 18 L-Glutamine + 30 L-Glutamate + 609 ADP + 9 L-Methionine + 39 L-Serine + 41 L-Alanine + 21 L-Aspartate + 33 Glycine + 28 L-Asparagine + 15 L-Arginine + 3 L-Tryptophan + 13 L-Phenylalanine + 28 L-Lysine + 14 L-Tyrosine + 26 L-Threonine + 3 L-Cysteine + 49 L-Leucine + 11 L-Histidine + 35 L-Valine + 18 L-Proline + 36 L-Isoleucine | cytoplasm | - | - | -
PAS_chr2-1_0659_Post_translation_PSTA_sec_RAC_complex | PAS_chr2-1_0659_peptide -> PAS_chr2-1_0659_translocate_1 | cytoplasm | - | - | -
PAS_chr2-1_0659_Post_translation_PSTA_sec_Ssa1_Ydj1_Snl1_complex | H2O + ATP + PAS_chr2-1_0659_translocate_1 -> H+ + Phosphate + ADP + PAS_chr2-1_0659_translocate_2 | cytoplasm | - | - | -
PAS_chr2-1_0659_Post_translation_PSTA_sec_SEC61SEC63C_complex | PAS_chr2-1_0659_translocate_2 -> PAS_chr2-1_0659_translocate_3 | cytoplasm | - | - | -
PAS_chr2-1_0659_ERNG_NG_OSTC_complex ER N-glycosylation | (Glc)3(GlcNAc)2(Man)9(PP-Dol)1 + PAS_chr2-1_0659 -> Dolichyl phosphate + PAS_chr2-1_0659_G3M9 | endoplasmic reticulum | - | - | -
PAS_chr2-1_0659_ERNG_FLI_NG_Cwh41p_complex ER Glycan trimming I | H2O + PAS_chr2-1_0659_G3M9 -> D-Glucose + PAS_chr2-1_0659_G2M9 | endoplasmic reticulum | - | - | -
PAS_chr2-1_0659_ERNG_FLII_NG_Rot2p_complex ER Glycan trimming II | H2O + PAS_chr2-1_0659_G2M9 -> D-Glucose + PAS_chr2-1_0659_G1M9 | endoplasmic reticulum | - | - | -
PAS_chr2-1_0659_ERNG_FLIII_NG_Rot2p_complex ER Glycan trimming III | H2O + PAS_chr2-1_0659_G1M9 -> D-Glucose + PAS_chr2-1_0659_M9 | endoplasmic reticulum | - | - | -
PAS_chr2-1_0659_ERNG_FLIV_NG_Mns1p_complex ER demanosylation I | H2O + PAS_chr2-1_0659_M9 -> D-Mannose + PAS_chr2-1_0659_M8 | endoplasmic reticulum | - | - | -
PAS_chr2-1_0659_M8_COPII_TransM_ERGL1B_sec_Sec12p_Sar1p_Sec23p_Sec24p_Bet1p_Bos1p_complex Pre budding complex forming for soluble proteins | H2O + GTP + PAS_chr2-1_0659_M8 -> Phosphate + H+ + GDP + PAS_chr2-1_0659_M8_COP_coated | endoplasmic reticulum | - | - | -
PAS_chr2-1_0659_M8_COPII_TransM_ERGL1B_sec_Sec12p_Sar1p_Shl23p_Lst1p_Bet1p_Bos1p_complex Pre budding complex forming for soluble proteins | H2O + GTP + PAS_chr2-1_0659_M8 -> Phosphate + H+ + GDP + PAS_chr2-1_0659_M8_COP_coated | endoplasmic reticulum | - | - | -
PAS chr2-1 0659 M9 ERAD misfold sec Kar2p complex | 14 ATP + 14 H2O + PAS_chr2-1_0659_M9 -> 14 ADP + 14 Phosphate + 14 H+ + PAS_chr2-1_0659_M9_misf | endoplasmic reticulum | - | - | -
PAS chr2-1 0659 M9 ERAD2B | PAS_chr2-1_0659_M9_misf -> PAS_chr2-1_0659_M9_misf_G1 | endoplasmic reticulum | - | - | -
PAS_chr2-1_0659_M9_ER demanosylation_s_ERAD3A_sec_Mns1p_complex | H2O + PAS_chr2-1_0659_M9_misf_G1 -> D-Mannose + PAS_chr2-1_0659_M9_misf_G2 | endoplasmic reticulum | - | - | -
PAS_chr2-1_0659_M9_ERNG_FL_NG_Htm1p_Pdi1P complex ER demanosylation | H2O + PAS_chr2-1_0659_M9_misf_G2 -> D-Mannose + PAS_chr2-1_0659_M9_misf_G3 | endoplasmic reticulum | - | - | -
PAS chr2-1 0659 M9 GPImisfoldII | PAS_chr2-1_0659_M9_misf_G3 -> PAS_chr2-1_0659_M9_misf_G4 | endoplasmic reticulum | - | - | -
PAS chr2-1 0659 M9 sec Ubc6p Ubc7p Hrd1p Hrd3p Der1p complex | PAS_chr2-1_0659_M9_misf_G4 -> PAS_chr2-1_0659_M9_misf_G5 | endoplasmic reticulum | - | - | -
PAS chr2-1 0659 M9 ERADM2 sec Ubc6p Ubc7p Doa10p complex | PAS_chr2-1_0659_M9_misf_G4 -> PAS_chr2-1_0659_M9_misf_G5 | endoplasmic reticulum | - | - | -
PAS chr2-1 0659 M9 cycle accumulation | PAS_chr2-1_0659_M9_misf -> PAS_chr2-1_0659_M9_misf2 | endoplasmic reticulum | - | - | -
PAS chr2-1 0659 M9 cycle accumulation sec acc kar2p complex | 140 ATP + 140 H2O + PAS_chr2-1_0659_M9_misf2 -> 140 ADP + 140 Phosphate + 140 H+ + PAS_chr2-1_0659_M9_misfolding_acc | endoplasmic reticulum | - | - | -
PAS_chr2-1_0660 folding into c | PAS_chr2-1_0660_peptide -> PAS_chr2-1_0660_folding | cytoplasm | - | - | -
PAS_chr2-1_0660 Misfolding | PAS_chr2-1_0660_folding -> PAS_chr2-1_0660_misfolding | cytoplasm | - | - | -
PAS_chr2-1_0660 Misfolding | PAS_chr2-1_0660_misfolding -> PAS_chr2-1_0660_subunit | cytoplasm | - | - | -
r_PAS_chr2-1_0660_subunit_degradation | 747 H2O + 747 ATP + PAS_chr2-1_0660_subunit -> 747 H+ + 747 Phosphate + 17 L-Glutamine + 38 L-Glutamate + 747 ADP + 6 L-Methionine + 48 L-Serine + 56 L-Alanine + 34 L-Aspartate + 35 Glycine + 26 L-Asparagine + 25 L-Arginine + 5 L-Tryptophan + 23 L-Phenylalanine + 45 L-Lysine + 18 L-Tyrosine + 28 L-Threonine + 3 L-Cysteine + 54 L-Leucine + 13 L-Histidine + 41 L-Valine + 26 L-Proline + 35 L-Isoleucine | cytoplasm | - | - | -
PAS_chr2-1_0661_Post_translation_PSTA_sec_RAC_complex | PAS_chr2-1_0661_peptide -> PAS_chr2-1_0661_translocate_1 | cytoplasm | - | - | -
PAS_chr2-1_0661_Post_translation_PSTA_sec_Ssa1_Ydj1_Snl1_complex | H2O + ATP + PAS_chr2-1_0661_translocate_1 -> H+ + Phosphate + ADP + PAS_chr2-1_0661_translocate_2 | cytoplasm | - | - | -
PAS_chr2-1_0661_Post_translation_PSTA_sec_SEC61SEC63C_complex | PAS_chr2-1_0661_translocate_2 -> PAS_chr2-1_0661_translocate_3 | cytoplasm | - | - | -
PAS_chr2-1_0667 folding into c | PAS_chr2-1_0667_peptide -> PAS_chr2-1_0667_folding | cytoplasm | - | - | -
PAS_chr2-1_0667 Misfolding | PAS_chr2-1_0667_folding -> PAS_chr2-1_0667_misfolding | cytoplasm | - | - | -
PAS_chr2-1_0667 Misfolding | PAS_chr2-1_0667_misfolding -> PAS_chr2-1_0667_subunit | cytoplasm | - | - | -
r_PAS_chr2-1_0667_subunit_degradation | 881 H2O + 881 ATP + PAS_chr2-1_0667_subunit -> 881 H+ + 881 Phosphate + 22 L-Glutamine + 46 L-Glutamate + 881 ADP + 10 L-Methionine + 54 L-Serine + 34 L-Alanine + 50 L-Aspartate + 42 Glycine + 32 L-Asparagine + 39 L-Arginine + 13 L-Tryptophan + 31 L-Phenylalanine + 33 L-Lysine + 31 L-Tyrosine + 39 L-Threonine + 11 L-Cysteine + 73 L-Leucine + 17 L-Histidine + 39 L-Valine + 26 L-Proline + 37 L-Isoleucine | cytoplasm | - | - | -
PAS_chr2-1_0679 folding into c | PAS_chr2-1_0679_peptide -> PAS_chr2-1_0679_folding | cytoplasm | - | - | -
PAS_chr2-1_0679 Misfolding | PAS_chr2-1_0679_folding -> PAS_chr2-1_0679_misfolding | cytoplasm | - | - | -
PAS_chr2-1_0679 Misfolding | PAS_chr2-1_0679_misfolding -> PAS_chr2-1_0679_subunit | cytoplasm | - | - | -
r_PAS_chr2-1_0679_subunit_degradation | 916 H2O + 916 ATP + PAS_chr2-1_0679_subunit -> 916 H+ + 916 Phosphate + 29 L-Glutamine + 42 L-Glutamate + 916 ADP + 12 L-Methionine + 46 L-Serine + 72 L-Alanine + 40 L-Aspartate + 66 Glycine + 24 L-Asparagine + 29 L-Arginine + 5 L-Tryptophan + 28 L-Phenylalanine + 39 L-Lysine + 21 L-Tyrosine + 46 L-Threonine + 8 L-Cysteine + 53 L-Leucine + 15 L-Histidine + 51 L-Valine + 32 L-Proline + 48 L-Isoleucine | cytoplasm | - | - | -
PAS_chr2-1_0681 folding into c | PAS_chr2-1_0681_peptide -> PAS_chr2-1_0681_folding | cytoplasm | - | - | -
PAS_chr2-1_0681 Misfolding | PAS_chr2-1_0681_folding -> PAS_chr2-1_0681_misfolding | cytoplasm | - | - | -
PAS_chr2-1_0681 Misfolding | PAS_chr2-1_0681_misfolding -> PAS_chr2-1_0681_subunit | cytoplasm | - | - | -
r_PAS_chr2-1_0681_subunit_degradation | 266 H2O + 266 ATP + PAS_chr2-1_0681_subunit -> 266 H+ + 266 Phosphate + 9 L-Glutamine + 17 L-Glutamate + 266 ADP + 5 L-Methionine + 8 L-Serine + 15 L-Alanine + 16 L-Aspartate + 16 Glycine + 7 L-Asparagine + 9 L-Arginine + 3 L-Tryptophan + 9 L-Phenylalanine + 17 L-Lysine + 7 L-Tyrosine + 6 L-Threonine + L-Cysteine + 15 L-Leucine + 6 L-Histidine + 12 L-Valine + 7 L-Proline + 21 L-Isoleucine | cytoplasm | - | - | -
PAS_chr2-1_0684 folding into c | PAS_chr2-1_0684_peptide -> PAS_chr2-1_0684_folding | cytoplasm | - | - | -
PAS_chr2-1_0684 Misfolding | PAS_chr2-1_0684_folding -> PAS_chr2-1_0684_misfolding | cytoplasm | - | - | -
PAS_chr2-1_0684 Misfolding | PAS_chr2-1_0684_misfolding -> PAS_chr2-1_0684_subunit | cytoplasm | - | - | -
r_PAS_chr2-1_0684_subunit_degradation | 507 H2O + 507 ATP + PAS_chr2-1_0684_subunit -> 507 H+ + 507 Phosphate + 15 L-Glutamine + 27 L-Glutamate + 507 ADP + 6 L-Methionine + 28 L-Serine + 17 L-Alanine + 20 L-Aspartate + 23 Glycine + 27 L-Asparagine + 17 L-Arginine + L-Tryptophan + 11 L-Phenylalanine + 22 L-Lysine + 12 L-Tyrosine + 24 L-Threonine + 11 L-Cysteine + 50 L-Leucine + 2 L-Histidine + 22 L-Valine + 21 L-Proline + 35 L-Isoleucine | cytoplasm | - | - | -
PAS_chr2-1_0687_Post_translation_PSTA_sec_RAC_complex | PAS_chr2-1_0687_peptide -> PAS_chr2-1_0687_translocate_1 | cytoplasm | - | - | -
PAS_chr2-1_0687_Post_translation_PSTA_sec_Ssa1_Ydj1_Snl1_complex | H2O + ATP + PAS_chr2-1_0687_translocate_1 -> H+ + Phosphate + ADP + PAS_chr2-1_0687_translocate_2 | cytoplasm | - | - | -
PAS_chr2-1_0687_Post_translation_PSTA_sec_SEC61SEC63C_complex | PAS_chr2-1_0687_translocate_2 -> PAS_chr2-1_0687_translocate_3 | cytoplasm | - | - | -
PAS_chr2-1_0687_ERNG_NG_OSTC_complex ER N-glycosylation | (Glc)3(GlcNAc)2(Man)9(PP-Dol)1 + PAS_chr2-1_0687 -> Dolichyl phosphate + PAS_chr2-1_0687_G3M9 | endoplasmic reticulum | - | - | -
PAS_chr2-1_0687_ERNG_FLI_NG_Cwh41p_complex ER Glycan trimming I | H2O + PAS_chr2-1_0687_G3M9 -> D-Glucose + PAS_chr2-1_0687_G2M9 | endoplasmic reticulum | - | - | -
PAS_chr2-1_0687_ERNG_FLII_NG_Rot2p_complex ER Glycan trimming II | H2O + PAS_chr2-1_0687_G2M9 -> D-Glucose + PAS_chr2-1_0687_G1M9 | endoplasmic reticulum | - | - | -
PAS_chr2-1_0687_ERNG_FLIII_NG_Rot2p_complex ER Glycan trimming III | H2O + PAS_chr2-1_0687_G1M9 -> D-Glucose + PAS_chr2-1_0687_M9 | endoplasmic reticulum | - | - | -
PAS_chr2-1_0687_ERNG_FLIV_NG_Mns1p_complex ER demanosylation I | H2O + PAS_chr2-1_0687_M9 -> D-Mannose + PAS_chr2-1_0687_M8 | endoplasmic reticulum | - | - | -
PAS_chr2-1_0687_M8_COPII_TransM_ERGL1B_sec_Sec12p_Sar1p_Sec23p_Sec24p_Bet1p_Bos1p_complex Pre budding complex forming for soluble proteins | H2O + GTP + PAS_chr2-1_0687_M8 -> Phosphate + H+ + GDP + PAS_chr2-1_0687_M8_COP_coated | endoplasmic reticulum | - | - | -
PAS_chr2-1_0687_M8_COPII_TransM_ERGL1B_sec_Sec12p_Sar1p_Shl23p_Lst1p_Bet1p_Bos1p_complex Pre budding complex forming for soluble proteins | H2O + GTP + PAS_chr2-1_0687_M8 -> Phosphate + H+ + GDP + PAS_chr2-1_0687_M8_COP_coated | endoplasmic reticulum | - | - | -
PAS chr2-1 0687 M9 ERAD misfold sec Kar2p complex | 4 ATP + 4 H2O + PAS_chr2-1_0687_M9 -> 4 ADP + 4 Phosphate + 4 H+ + PAS_chr2-1_0687_M9_misf | endoplasmic reticulum | - | - | -
PAS chr2-1 0687 M9 ERAD2B | PAS_chr2-1_0687_M9_misf -> PAS_chr2-1_0687_M9_misf_G1 | endoplasmic reticulum | - | - | -
PAS_chr2-1_0687_M9_ER demanosylation_s_ERAD3A_sec_Mns1p_complex | H2O + PAS_chr2-1_0687_M9_misf_G1 -> D-Mannose + PAS_chr2-1_0687_M9_misf_G2 | endoplasmic reticulum | - | - | -
PAS_chr2-1_0687_M9_ERNG_FL_NG_Htm1p_Pdi1P complex ER demanosylation | H2O + PAS_chr2-1_0687_M9_misf_G2 -> D-Mannose + PAS_chr2-1_0687_M9_misf_G3 | endoplasmic reticulum | - | - | -
PAS chr2-1 0687 M9 GPImisfoldII | PAS_chr2-1_0687_M9_misf_G3 -> PAS_chr2-1_0687_M9_misf_G4 | endoplasmic reticulum | - | - | -
PAS_chr2-1_0687_M9_Survaliancecplx formation of misfoled protein_Yos9p_Hrd3p_Hrd1p_Usa1p_Der1p | PAS_chr2-1_0687_M9_misf_G4 -> PAS_chr2-1_0687_M9_misf_G5 | endoplasmic reticulum | - | - | -
PAS chr2-1 0687 M9 cycle accumulation | PAS_chr2-1_0687_M9_misf -> PAS_chr2-1_0687_M9_misf2 | endoplasmic reticulum | - | - | -
PAS chr2-1 0687 M9 cycle accumulation sec acc kar2p complex | 40 ATP + 40 H2O + PAS_chr2-1_0687_M9_misf2 -> 40 ADP + 40 Phosphate + 40 H+ + PAS_chr2-1_0687_M9_misfolding_acc | endoplasmic reticulum | - | - | -
PAS_chr2-1_0692_Post_translation_PSTA_sec_RAC_complex | PAS_chr2-1_0692_peptide -> PAS_chr2-1_0692_translocate_1 | cytoplasm | - | - | -
PAS_chr2-1_0692_Post_translation_PSTA_sec_Ssa1_Ydj1_Snl1_complex | H2O + ATP + PAS_chr2-1_0692_translocate_1 -> H+ + Phosphate + ADP + PAS_chr2-1_0692_translocate_2 | cytoplasm | - | - | -
PAS_chr2-1_0692_Post_translation_PSTA_sec_SEC61SEC63C_complex | PAS_chr2-1_0692_translocate_2 -> PAS_chr2-1_0692_translocate_3 | cytoplasm | - | - | -
PAS_chr2-1_0692_ERNG_NG_OSTC_complex ER N-glycosylation | (Glc)3(GlcNAc)2(Man)9(PP-Dol)1 + PAS_chr2-1_0692 -> Dolichyl phosphate + PAS_chr2-1_0692_G3M9 | endoplasmic reticulum | - | - | -
PAS_chr2-1_0692_ERNG_FLI_NG_Cwh41p_complex ER Glycan trimming I | H2O + PAS_chr2-1_0692_G3M9 -> D-Glucose + PAS_chr2-1_0692_G2M9 | endoplasmic reticulum | - | - | -
PAS_chr2-1_0692_ERNG_FLII_NG_Rot2p_complex ER Glycan trimming II | H2O + PAS_chr2-1_0692_G2M9 -> D-Glucose + PAS_chr2-1_0692_G1M9 | endoplasmic reticulum | - | - | -
PAS_chr2-1_0692_ERNG_FLIII_NG_Rot2p_complex ER Glycan trimming III | H2O + PAS_chr2-1_0692_G1M9 -> D-Glucose + PAS_chr2-1_0692_M9 | endoplasmic reticulum | - | - | -
PAS_chr2-1_0692_ERNG_FLIV_NG_Mns1p_complex ER demanosylation I | H2O + PAS_chr2-1_0692_M9 -> D-Mannose + PAS_chr2-1_0692_M8 | endoplasmic reticulum | - | - | -
PAS_chr2-1_0692_M8_COPII_TransM_ERGL1B_sec_Sec12p_Sar1p_Sec23p_Sec24p_Bet1p_Bos1p_complex Pre budding complex forming for soluble proteins | H2O + GTP + PAS_chr2-1_0692_M8 -> Phosphate + H+ + GDP + PAS_chr2-1_0692_M8_COP_coated | endoplasmic reticulum | - | - | -
PAS_chr2-1_0692_M8_COPII_TransM_ERGL1B_sec_Sec12p_Sar1p_Shl23p_Lst1p_Bet1p_Bos1p_complex Pre budding complex forming for soluble proteins | H2O + GTP + PAS_chr2-1_0692_M8 -> Phosphate + H+ + GDP + PAS_chr2-1_0692_M8_COP_coated | endoplasmic reticulum | - | - | -
PAS chr2-1 0692 M9 ERAD misfold sec Kar2p complex | 8 ATP + 8 H2O + PAS_chr2-1_0692_M9 -> 8 ADP + 8 Phosphate + 8 H+ + PAS_chr2-1_0692_M9_misf | endoplasmic reticulum | - | - | -
PAS chr2-1 0692 M9 ERAD2B | PAS_chr2-1_0692_M9_misf -> PAS_chr2-1_0692_M9_misf_G1 | endoplasmic reticulum | - | - | -
PAS_chr2-1_0692_M9_ER demanosylation_s_ERAD3A_sec_Mns1p_complex | H2O + PAS_chr2-1_0692_M9_misf_G1 -> D-Mannose + PAS_chr2-1_0692_M9_misf_G2 | endoplasmic reticulum | - | - | -
PAS_chr2-1_0692_M9_ERNG_FL_NG_Htm1p_Pdi1P complex ER demanosylation | H2O + PAS_chr2-1_0692_M9_misf_G2 -> D-Mannose + PAS_chr2-1_0692_M9_misf_G3 | endoplasmic reticulum | - | - | -
PAS chr2-1 0692 M9 GPImisfoldII | PAS_chr2-1_0692_M9_misf_G3 -> PAS_chr2-1_0692_M9_misf_G4 | endoplasmic reticulum | - | - | -
PAS chr2-1 0692 M9 sec Ubc6p Ubc7p Hrd1p Hrd3p Der1p complex | PAS_chr2-1_0692_M9_misf_G4 -> PAS_chr2-1_0692_M9_misf_G5 | endoplasmic reticulum | - | - | -
PAS chr2-1 0692 M9 ERADM2 sec Ubc6p Ubc7p Doa10p complex | PAS_chr2-1_0692_M9_misf_G4 -> PAS_chr2-1_0692_M9_misf_G5 | endoplasmic reticulum | - | - | -
PAS chr2-1 0692 M9 cycle accumulation | PAS_chr2-1_0692_M9_misf -> PAS_chr2-1_0692_M9_misf2 | endoplasmic reticulum | - | - | -
PAS chr2-1 0692 M9 cycle accumulation sec acc kar2p complex | 80 ATP + 80 H2O + PAS_chr2-1_0692_M9_misf2 -> 80 ADP + 80 Phosphate + 80 H+ + PAS_chr2-1_0692_M9_misfolding_acc | endoplasmic reticulum | - | - | -
PAS_chr2-1_0695_Post_translation_PSTA_sec_RAC_complex | PAS_chr2-1_0695_peptide -> PAS_chr2-1_0695_translocate_1 | cytoplasm | - | - | -
PAS_chr2-1_0695_Post_translation_PSTA_sec_Ssa1_Ydj1_Snl1_complex | H2O + ATP + PAS_chr2-1_0695_translocate_1 -> H+ + Phosphate + ADP + PAS_chr2-1_0695_translocate_2 | cytoplasm | - | - | -
PAS_chr2-1_0695_Post_translation_PSTA_sec_SEC61SEC63C_complex | PAS_chr2-1_0695_translocate_2 -> PAS_chr2-1_0695_translocate_3 | cytoplasm | - | - | -
PAS_chr2-1_0695_ERNG_NG_OSTC_complex ER N-glycosylation | 2 (Glc)3(GlcNAc)2(Man)9(PP-Dol)1 + PAS_chr2-1_0695 -> 2 Dolichyl phosphate + PAS_chr2-1_0695_G3M9 | endoplasmic reticulum | - | - | -
PAS_chr2-1_0695_ERNG_FLI_NG_Cwh41p_complex ER Glycan trimming I | 2 H2O + PAS_chr2-1_0695_G3M9 -> 2 D-Glucose + PAS_chr2-1_0695_G2M9 | endoplasmic reticulum | - | - | -
PAS_chr2-1_0695_ERNG_FLII_NG_Rot2p_complex ER Glycan trimming II | 2 H2O + PAS_chr2-1_0695_G2M9 -> 2 D-Glucose + PAS_chr2-1_0695_G1M9 | endoplasmic reticulum | - | - | -
PAS_chr2-1_0695_ERNG_FLIII_NG_Rot2p_complex ER Glycan trimming III | 2 H2O + PAS_chr2-1_0695_G1M9 -> 2 D-Glucose + PAS_chr2-1_0695_M9 | endoplasmic reticulum | - | - | -
PAS_chr2-1_0695_ERNG_FLIV_NG_Mns1p_complex ER demanosylation I | 2 H2O + PAS_chr2-1_0695_M9 -> 2 D-Mannose + PAS_chr2-1_0695_M8 | endoplasmic reticulum | - | - | -
PAS_chr2-1_0695_M8_COPII_TransM_ERGL1B_sec_Sec12p_Sar1p_Sec23p_Sec24p_Bet1p_Bos1p_complex Pre budding complex forming for soluble proteins | H2O + GTP + PAS_chr2-1_0695_M8 -> Phosphate + H+ + GDP + PAS_chr2-1_0695_M8_COP_coated | endoplasmic reticulum | - | - | -
PAS_chr2-1_0695_M8_COPII_TransM_ERGL1B_sec_Sec12p_Sar1p_Shl23p_Lst1p_Bet1p_Bos1p_complex Pre budding complex forming for soluble proteins | H2O + GTP + PAS_chr2-1_0695_M8 -> Phosphate + H+ + GDP + PAS_chr2-1_0695_M8_COP_coated | endoplasmic reticulum | - | - | -
PAS chr2-1 0695 M9 ERAD misfold sec Kar2p complex | 6 ATP + 6 H2O + PAS_chr2-1_0695_M9 -> 6 ADP + 6 Phosphate + 6 H+ + PAS_chr2-1_0695_M9_misf | endoplasmic reticulum | - | - | -
PAS chr2-1 0695 M9 ERAD2B | PAS_chr2-1_0695_M9_misf -> PAS_chr2-1_0695_M9_misf_G1 | endoplasmic reticulum | - | - | -
PAS_chr2-1_0695_M9_ER demanosylation_s_ERAD3A_sec_Mns1p_complex | 2 H2O + PAS_chr2-1_0695_M9_misf_G1 -> 2 D-Mannose + PAS_chr2-1_0695_M9_misf_G2 | endoplasmic reticulum | - | - | -
PAS_chr2-1_0695_M9_ERNG_FL_NG_Htm1p_Pdi1P complex ER demanosylation | 2 H2O + PAS_chr2-1_0695_M9_misf_G2 -> 2 D-Mannose + PAS_chr2-1_0695_M9_misf_G3 | endoplasmic reticulum | - | - | -
PAS chr2-1 0695 M9 GPImisfoldII | PAS_chr2-1_0695_M9_misf_G3 -> PAS_chr2-1_0695_M9_misf_G4 | endoplasmic reticulum | - | - | -
PAS chr2-1 0695 M9 sec Ubc6p Ubc7p Hrd1p Hrd3p Der1p complex | PAS_chr2-1_0695_M9_misf_G4 -> PAS_chr2-1_0695_M9_misf_G5 | endoplasmic reticulum | - | - | -
PAS chr2-1 0695 M9 ERADM2 sec Ubc6p Ubc7p Doa10p complex | PAS_chr2-1_0695_M9_misf_G4 -> PAS_chr2-1_0695_M9_misf_G5 | endoplasmic reticulum | - | - | -
PAS chr2-1 0695 M9 cycle accumulation | PAS_chr2-1_0695_M9_misf -> PAS_chr2-1_0695_M9_misf2 | endoplasmic reticulum | - | - | -
PAS chr2-1 0695 M9 cycle accumulation sec acc kar2p complex | 60 ATP + 60 H2O + PAS_chr2-1_0695_M9_misf2 -> 60 ADP + 60 Phosphate + 60 H+ + PAS_chr2-1_0695_M9_misfolding_acc | endoplasmic reticulum | - | - | -
PAS_chr2-1_0710 folding into c | PAS_chr2-1_0710_peptide -> PAS_chr2-1_0710_folding | cytoplasm | - | - | -